NparisiiERTm1 (maureencarey/paradigm): Glycolysis / Gluconeogenesis
Organism: an organism or community that the file does not name
10 reactions and 10 genes.
The model file names no subsystems; reactions are grouped by the subsystem or pathway that their identifiers have in BiGG, VMH, KEGG or MetaCyc, so a group may be only a fragment of its pathway.

- Dihydroxyacetone phosphate -> Glyceraldehyde 3-phosphate in the cytosol. Triose-phosphate isomerase (EC 5.3.1.1), encoded by NEPG_01713-t26_1-p1.
- Glyceraldehyde 3-phosphate + NAD+ + Phosphate -> 3-Phospho-D-glyceroyl phosphate + H+ + NADH in the cytosol. Glyceraldehyde-3-phosphate dehydrogenase (EC 1.2.1.12, 1.2.1.59), encoded by NEPG_00563-t26_1-p1.
- 3-Phospho-D-glyceroyl phosphate -> 2 3 Disphospho D glycerate + H+ in the cytosol. Diphosphoglyceromutase (EC 5.4.2.4), encoded by NEPG_02523-t26_1-p1.
- D-Glycerate 2-phosphate -> H2O + Phosphoenolpyruvate in the cytosol. Enolase (EC 4.2.1.11), encoded by NEPG_00680-t26_1-p1.
- ADP + H+ + Phosphoenolpyruvate -> ATP + Pyruvate in the cytosol. Pyruvate kinase (EC 2.7.1.40), encoded by NEPG_01725-t26_1-p1.
- CoA + NAD+ + Pyruvate -> Acetyl-CoA + CO2 + NADH in the cytosol. Pyruvate dehydrogenase (EC 1.2.4.1, 1.8.1.4, 1.2.1.51, 2.3.1.12), encoded by (NEPG_00402-t26_1-p1 and NEPG_02056-t26_1-p1) or NEPG_00402-t26_1-p1 or NEPG_02056-t26_1-p1.
- D-Glycerate 2-phosphate -> 3-Phospho-D-glycerate in the cytosol. Phosphoglycerate mutase (EC 5.4.2.11, 5.4.2.12, 5.4.2.1), encoded by NEPG_02523-t26_1-p1.
- 3-Phospho-D-glycerate + ATP -> 3-Phospho-D-glyceroyl phosphate + ADP in the cytosol. Phosphoglycerate kinase (EC 2.7.2.3), encoded by NEPG_00672-t26_1-p1 or NEPG_01713-t26_1-p1.
- D-Glucose 6-phosphate -> D-Fructose 6-phosphate in the cytosol. Glucose-6-phosphate isomerase (EC 5.3.1.9), encoded by NEPG_00442-t26_1-p1.
- ATP + D-Fructose 6-phosphate -> ADP + D-Fructose 1,6-bisphosphate + H+ in the cytosol. Phosphofructokinase (EC 2.7.1.11), encoded by (NEPG_01496-t26_1-p1 and NEPG_01496-t26_1-p1) or NEPG_01496-t26_1-p1.

Genes: NEPG_01496-t26_1-p1, NEPG_01725-t26_1-p1, NEPG_01713-t26_1-p1, NEPG_00680-t26_1-p1, NEPG_00563-t26_1-p1, NEPG_02523-t26_1-p1, NEPG_00442-t26_1-p1, NEPG_00402-t26_1-p1, NEPG_02056-t26_1-p1, NEPG_00672-t26_1-p1